# Biosynthesis of secondary metabolites - Pedobacter steynii (part 3 of 3)
KEGG pathway psty01110
Organism: Pedobacter steynii (Prokaryotes > Bacteria > Bacteroidota > Pedobacter)
Projected from a reference pathway through KEGG orthologs, so not all of it need apply to this organism.

## Further reactions
- Phosphatidylcholine <=> 1,2-Diacyl-sn-glycerol. Phosphatidylcholine + H2O <=> 1,2-Diacyl-sn-glycerol + Choline phosphate (R01312, EC 3.1.4.3). Catalysed by phospholipase C: BFS30_11945, BFS30_15270.
- Phosphatidylethanolamine <=> 1,2-Diacyl-sn-glycerol. Phosphatidylethanolamine + H2O <=> 1,2-Diacyl-sn-glycerol + Ethanolamine phosphate (R02052, EC 3.1.4.3). Catalysed by phospholipase C: BFS30_11945, BFS30_15270.
- ADP <=> ATP. ATP + NDP <=> ADP + Nucleoside triphosphate (R00331, EC 2.7.4.6). Catalysed by nucleoside-diphosphate kinase: BFS30_12330.
- L-Ornithine <=> L-Glutamate 5-semialdehyde. L-Ornithine + 2-Oxoglutarate <=> L-Glutamate 5-semialdehyde + L-Glutamate (R00667, EC 2.6.1.13). Catalysed by ornithine--oxo-acid transaminase: BFS30_21685.
- L-Glutamate 5-semialdehyde <=> L-Glutamyl 5-phosphate. L-Glutamate 5-semialdehyde + Orthophosphate + NADP+ <=> L-Glutamyl 5-phosphate + NADPH + H+ (R03313, EC 1.2.1.41). Catalysed by glutamate-5-semialdehyde dehydrogenase: BFS30_20305.
- N-Acetyl-L-glutamate 5-semialdehyde <=> N-Acetyl-L-glutamate 5-phosphate. N-Acetyl-L-glutamate 5-semialdehyde + Orthophosphate + NADP+ <=> N-Acetyl-L-glutamate 5-phosphate + NADPH + H+ (R03443, EC 1.2.1.38). Catalysed by N-acetyl-gamma-glutamyl-phosphate reductase: BFS30_05755.
- sn-Glycerol 3-phosphate <=> Glycerone phosphate. sn-Glycerol 3-phosphate + NAD+ <=> Glycerone phosphate + NADH + H+ (R00842, EC 1.1.1.94). Catalysed by glycerol-3-phosphate dehydrogenase (NAD(P)+): BFS30_12895.
- sn-Glycerol 3-phosphate <=> Glycerone phosphate. sn-Glycerol 3-phosphate + NADP+ <=> Glycerone phosphate + NADPH + H+ (R00844, EC 1.1.1.94). Catalysed by glycerol-3-phosphate dehydrogenase (NAD(P)+): BFS30_12895.
- sn-Glycerol 3-phosphate <=> Glycerone phosphate. sn-Glycerol 3-phosphate + FAD <=> Glycerone phosphate + FADH2 (R00848, EC 1.1.5.3). Catalysed by glycerol-3-phosphate dehydrogenase: BFS30_25045.
- sn-Glycerol 3-phosphate <=> 1-Acyl-sn-glycerol 3-phosphate. Acyl phosphate + sn-Glycerol 3-phosphate <=> 1-Acyl-sn-glycerol 3-phosphate + Orthophosphate (R12241, EC 2.3.1.275). Catalysed by acyl phosphate:glycerol-3-phosphate acyltransferase: BFS30_04225.
- D-Ribulose 5-phosphate <=> D-Xylulose 5-phosphate (R01529, EC 5.1.3.1). Catalysed by ribulose-phosphate 3-epimerase: BFS30_26630.
- 2-Polyprenyl-6-methoxy-1,4-benzoquinone <=> 2-Polyprenyl-3-methyl-6-methoxy-1,4-benzoquinone. 2-Polyprenyl-6-methoxy-1,4-benzoquinone + S-Adenosyl-L-methionine <=> 2-Polyprenyl-3-methyl-6-methoxy-1,4-benzoquinone + S-Adenosyl-L-homocysteine (R08774). Catalysed by demethylmenaquinone methyltransferase / 2-methoxy-6-polyprenyl-1,4-benzoquinol methylase: BFS30_13975.
- D-Fructose 6-phosphate <=> D-Fructose 1,6-bisphosphate. ATP + D-Fructose 6-phosphate <=> ADP + D-Fructose 1,6-bisphosphate (R00756, EC 2.7.1.11). Catalysed by 6-phosphofructokinase 1: BFS30_05115, BFS30_10290.
- D-Fructose 1,6-bisphosphate <=> Glycerone phosphate + D-Glyceraldehyde 3-phosphate (R01068, EC 4.1.2.13). Catalysed by fructose-bisphosphate aldolase, class II: BFS30_02410.
- D-Glyceraldehyde 3-phosphate <=> Glycerone phosphate (R01015, EC 5.3.1.1). Catalysed by triosephosphate isomerase (TIM): BFS30_00925.
- D-Glyceraldehyde 3-phosphate <=> 3-Phospho-D-glyceroyl phosphate. D-Glyceraldehyde 3-phosphate + Orthophosphate + NAD+ <=> 3-Phospho-D-glyceroyl phosphate + NADH + H+ (R01061, EC 1.2.1.12). Catalysed by glyceraldehyde 3-phosphate dehydrogenase (phosphorylating): BFS30_09960, BFS30_10280, BFS30_16620, BFS30_23945.
- D-Glyceraldehyde 3-phosphate + D-Fructose 6-phosphate <=> D-Erythrose 4-phosphate + D-Xylulose 5-phosphate. D-Fructose 6-phosphate + D-Glyceraldehyde 3-phosphate <=> D-Erythrose 4-phosphate + D-Xylulose 5-phosphate (R01067, EC 2.2.1.1). Catalysed by transketolase: BFS30_13885, BFS30_13890.
- D-Glyceraldehyde 3-phosphate + Sedoheptulose 7-phosphate <=> D-Xylulose 5-phosphate + D-Ribose 5-phosphate. Sedoheptulose 7-phosphate + D-Glyceraldehyde 3-phosphate <=> D-Ribose 5-phosphate + D-Xylulose 5-phosphate (R01641, EC 2.2.1.1). Catalysed by transketolase: BFS30_13885, BFS30_13890.
- D-Ribose 5-phosphate <=> 5-Phospho-alpha-D-ribose 1-diphosphate. ATP + D-Ribose 5-phosphate <=> AMP + 5-Phospho-alpha-D-ribose 1-diphosphate (R01049, EC 2.7.6.1). Catalysed by ribose-phosphate pyrophosphokinase: BFS30_12520, BFS30_19590.
- D-Ribose 5-phosphate <=> D-Ribulose 5-phosphate (R01056, EC 5.3.1.6). Catalysed by ribose 5-phosphate isomerase A: BFS30_23755; ribose 5-phosphate isomerase B: BFS30_07190, BFS30_19400.
- D-Glyceraldehyde 3-phosphate + Sedoheptulose 7-phosphate <=> D-Erythrose 4-phosphate + D-Fructose 6-phosphate. Sedoheptulose 7-phosphate + D-Glyceraldehyde 3-phosphate <=> D-Erythrose 4-phosphate + D-Fructose 6-phosphate (R08575, EC 2.2.1.2). Catalysed by transaldolase: BFS30_23895.
- D-Fructose 6-phosphate <=> D-Fructose 1,6-bisphosphate. D-Fructose 1,6-bisphosphate + H2O <=> D-Fructose 6-phosphate + Orthophosphate (R00762, EC 3.1.3.11). Catalysed by fructose-1,6-bisphosphatase I: BFS30_16725.
- 2-Oxoadipate <=> Glutaryl-CoA. 2-Oxoadipate + CoA + NAD+ <=> Glutaryl-CoA + CO2 + NADH + H+ (R01933, EC 1.2.1.-). Catalysed by dihydrolipoyl dehydrogenase: BFS30_07640, BFS30_16640; 2-oxoglutarate dehydrogenase E2 component (dihydrolipoamide succinyltransferase): BFS30_07620, BFS30_26545.
- Glutaryl-CoA <=> Crotonoyl-CoA. Glutaryl-CoA + Electron-transferring flavoprotein <=> Crotonoyl-CoA + Reduced electron-transferring flavoprotein + CO2 (R02488, EC 1.3.8.6). Catalysed by glutaryl-CoA dehydrogenase: BFS30_04180, BFS30_20355.
- Indole <=> L-Tryptophan. L-Serine + Indole <=> L-Tryptophan + H2O (R00674, EC 4.2.1.20). Catalysed by tryptophan synthase alpha chain: BFS30_16550; tryptophan synthase beta chain: BFS30_16545.
- L-Arginine <=> Urea + L-Ornithine. L-Arginine + H2O <=> L-Ornithine + Urea (R00551, EC 3.5.3.1). Catalysed by arginase: BFS30_20395.
- L-Arginine <=> Agmatine. L-Arginine <=> Agmatine + CO2 (R00566, EC 4.1.1.19). Catalysed by arginine decarboxylase: BFS30_20390.
- Agmatine <=> N-Carbamoylputrescine. Agmatine + H2O <=> N-Carbamoylputrescine + Ammonia (R01416, EC 3.5.3.12). Catalysed by agmatine deiminase: BFS30_13070.
- Propanoyl-CoA <=> (S)-Methylmalonyl-CoA. ATP + Propanoyl-CoA + HCO3- <=> ADP + Orthophosphate + (S)-Methylmalonyl-CoA (R01859, EC 6.4.1.3). Catalysed by propionyl-CoA carboxylase beta subunit: BFS30_12800.
- Prephenate <=> 3-(4-Hydroxyphenyl)pyruvate. Prephenate + NADP+ <=> 3-(4-Hydroxyphenyl)pyruvate + CO2 + NADPH + H+ (R01730, EC 1.3.1.13). Catalysed by prephenate dehydrogenase (NADP+): BFS30_23235.
- Isocitrate <=> Oxalosuccinate. Isocitrate + NADP+ <=> Oxalosuccinate + NADPH + H+ (R01899, EC 1.1.1.42). Catalysed by isocitrate dehydrogenase: BFS30_13245.
- Oxalosuccinate <=> 2-Oxoglutarate. Oxalosuccinate <=> 2-Oxoglutarate + CO2 (R00268, EC 1.1.1.42). Catalysed by isocitrate dehydrogenase: BFS30_13245.
- (S)-Malate <=> Oxaloacetate. (S)-Malate + Quinone <=> Oxaloacetate + Hydroquinone (R00361, EC 1.1.5.4). Catalysed by malate dehydrogenase (quinone): BFS30_20240.
- (S)-Malate <=> Fumarate. (S)-Malate <=> Fumarate + H2O (R01082, EC 4.2.1.2). Catalysed by fumarate hydratase, class II: BFS30_10725.
- D-Glucose 1-phosphate <=> alpha-D-Glucose 6-phosphate (R00959, EC 5.4.2.2). Catalysed by phosphoglucomutase: BFS30_20325.
- alpha-D-Glucose 6-phosphate <=> beta-D-Glucose 6-phosphate (R02739, EC 5.3.1.9). Catalysed by glucose-6-phosphate isomerase: BFS30_11395.
- beta-D-Glucose 6-phosphate <=> D-Glucono-1,5-lactone 6-phosphate. beta-D-Glucose 6-phosphate + NADP+ <=> D-Glucono-1,5-lactone 6-phosphate + NADPH + H+ (R02736, EC 1.1.1.363, 1.1.1.49). Catalysed by glucose-6-phosphate 1-dehydrogenase: BFS30_00515.
- D-Glucono-1,5-lactone 6-phosphate <=> 6-Phospho-D-gluconate. D-Glucono-1,5-lactone 6-phosphate + H2O <=> 6-Phospho-D-gluconate (R02035, EC 3.1.1.31). Catalysed by 6-phosphogluconolactonase: BFS30_00520; 6-phosphogluconolactonase: BFS30_12245, BFS30_17835.
- 6-Phospho-D-gluconate <=> D-Ribulose 5-phosphate. 6-Phospho-D-gluconate + NADP+ <=> D-Ribulose 5-phosphate + CO2 + NADPH + H+ (R01528, EC 1.1.1.44). Catalysed by 6-phosphogluconate dehydrogenase: BFS30_00510.
- 6-Phospho-D-gluconate <=> D-Ribulose 5-phosphate. 6-Phospho-D-gluconate + NAD+ <=> D-Ribulose 5-phosphate + CO2 + NADH + H+ (R10221, EC 1.1.1.343). Catalysed by 6-phosphogluconate dehydrogenase: BFS30_00510.
- beta-D-Glucose 6-phosphate <=> D-Glucono-1,5-lactone 6-phosphate. beta-D-Glucose 6-phosphate + NAD+ <=> D-Glucono-1,5-lactone 6-phosphate + NADH + H+ (R10907, EC 1.1.1.363). Catalysed by glucose-6-phosphate 1-dehydrogenase: BFS30_00515.
- alpha-D-Glucose 6-phosphate <=> beta-D-Fructose 6-phosphate (R02740, EC 5.3.1.9). Catalysed by glucose-6-phosphate isomerase: BFS30_11395.
- alpha-D-Glucose 6-phosphate <=> D-Fructose 6-phosphate (R13199, EC 5.3.1.9). Catalysed by glucose-6-phosphate isomerase: BFS30_11395.
- D-Glucose 1-phosphate <=> D-Glucose 6-phosphate (R08639, EC 5.4.2.2). Catalysed by phosphoglucomutase: BFS30_20325.
- D-Glucono-1,5-lactone <=> D-Gluconic acid. D-Glucono-1,5-lactone + H2O <=> D-Gluconic acid (R01519, EC 3.1.1.17). Catalysed by gluconolactonase: BFS30_17965.
- D-Gluconic acid <=> 6-Phospho-D-gluconate. ATP + D-Gluconic acid <=> ADP + 6-Phospho-D-gluconate (R01737, EC 2.7.1.12). Catalysed by gluconokinase: BFS30_04675.
- D-Glucose 6-phosphate <=> D-Fructose 6-phosphate (R00771, EC 5.3.1.9). Catalysed by glucose-6-phosphate isomerase: BFS30_11395.
- 1D-myo-Inositol 3-phosphate <=> myo-Inositol. 1D-myo-Inositol 3-phosphate + H2O <=> myo-Inositol + Orthophosphate (R01187, EC 3.1.3.25). Catalysed by myo-inositol-1(or 4)-monophosphatase: BFS30_17590.
- myo-Inositol <=> 2,4,6/3,5-Pentahydroxycyclohexanone. myo-Inositol + NAD+ <=> 2,4,6/3,5-Pentahydroxycyclohexanone + NADH + H+ (R01183, EC 1.1.1.18). Catalysed by myo-inositol 2-dehydrogenase / D-chiro-inositol 1-dehydrogenase: BFS30_14510.
- Starch <=> Maltose + Dextrin. Starch <=> Dextrin + Maltose (R02112, EC 3.2.1.1). Catalysed by alpha-amylase: BFS30_03340.
- Maltodextrin <=> Maltose. Maltodextrin + H2O <=> Maltose (R11262, EC 3.2.1.1). Catalysed by alpha-amylase: BFS30_03340.
- alpha,alpha-Trehalose <=> D-Glucose. alpha,alpha-Trehalose + H2O <=> 2 D-Glucose (R00010, EC 3.2.1.28). Catalysed by alpha,alpha-trehalase: BFS30_07430.
- L-Homoserine <=> O-Succinyl-L-homoserine. Succinyl-CoA + L-Homoserine <=> CoA + O-Succinyl-L-homoserine (R01777, EC 2.3.1.46). Catalysed by homoserine O-acetyltransferase/O-succinyltransferase: BFS30_26535.
- O-Succinyl-L-homoserine <=> Succinate + L-Cystathionine. O-Succinyl-L-homoserine + L-Cysteine <=> L-Cystathionine + Succinate (R03260, EC 2.5.1.48). Catalysed by cystathionine gamma-synthase: BFS30_26525.
- Succinate <=> Succinyl-CoA. ATP + Succinate + CoA <=> ADP + Orthophosphate + Succinyl-CoA (R00405, EC 6.2.1.5). Catalysed by succinyl-CoA synthetase alpha subunit: BFS30_13040; succinyl-CoA synthetase beta subunit: BFS30_16580.
- Succinate <=> Fumarate. Quinone + Succinate <=> Hydroquinone + Fumarate (R02164, EC 1.3.5.1). Catalysed by succinate dehydrogenase flavoprotein subunit: sdhA (BFS30_10425), sdhA (BFS30_10990); succinate dehydrogenase iron-sulfur subunit: BFS30_10430, BFS30_10995; succinate dehydrogenase cytochrome b subunit: BFS30_10420, BFS30_10985.
- L-Threonine <=> Glycine. L-Threonine <=> Glycine + Acetaldehyde (R00751, EC 4.1.2.48). Catalysed by threonine aldolase: BFS30_10305.
- L-Threonine <=> 2-Oxobutanoate. L-Threonine <=> 2-Oxobutanoate + Ammonia (R00996, EC 4.3.1.19). Catalysed by threonine dehydratase: BFS30_09135.
- Links Echinenone and 3'-Hydroxyechinenone. Echinenone + 2 Reduced ferredoxin + H+ + Oxygen <=> 3'-Hydroxyechinenone + 2 Oxidized ferredoxin + H2O (R07561, EC 1.14.15.24). Catalysed by beta-carotene 3-hydroxylase: BFS30_21610.
- Links 3'-Hydroxyechinenone and Adonixanthin. 3'-Hydroxyechinenone + 2 Reduced ferredoxin + H+ + Oxygen <=> Adonixanthin + 2 Oxidized ferredoxin + H2O (R07569, EC 1.14.15.24). Catalysed by beta-carotene 3-hydroxylase: BFS30_21610.
- Echinenone <=> 3-Hydroxyechinenone. Echinenone + 2 Reduced ferredoxin + H+ + Oxygen <=> 3-Hydroxyechinenone + 2 Oxidized ferredoxin + H2O (R07562, EC 1.14.15.24). Catalysed by beta-carotene 3-hydroxylase: BFS30_21610.
- 3-Hydroxyechinenone <=> Adonixanthin. 3-Hydroxyechinenone + 2 Reduced ferredoxin + H+ + Oxygen <=> Adonixanthin + 2 Oxidized ferredoxin + H2O (R07570, EC 1.14.15.24). Catalysed by beta-carotene 3-hydroxylase: BFS30_21610.
- Penicillin <=> 6-Aminopenicillanate. Penicillin + H2O <=> Carboxylate + 6-Aminopenicillanate (R02170, EC 3.5.1.11). Catalysed by penicillin G amidase: BFS30_10080.
- Penicillin <=> Penicilloic acid. Penicillin + H2O <=> Penicilloic acid (R06363, EC 3.5.2.6). Catalysed by beta-lactamase class A: BFS30_23240.
- Fe-coproporphyrin III <=> Coproporphyrin III. Fe-coproporphyrin III + 2 H+ <=> Coproporphyrin III + Fe2+ (R11329, EC 4.99.1.9). Catalysed by protoporphyrin/coproporphyrin ferrochelatase: BFS30_08215.
- Aminofructose 6-phosphate <=> Iminoerythrose 4-phosphate. Aminofructose 6-phosphate + D-Ribose 5-phosphate <=> Iminoerythrose 4-phosphate + Sedoheptulose 7-phosphate (R06590, EC 2.2.1.1). Catalysed by transketolase: BFS30_13885, BFS30_13890.
- AMP <=> ADP. ATP + AMP <=> 2 ADP (R00127, EC 2.7.4.3). Catalysed by adenylate kinase: BFS30_09870.
- IMP <=> 1-(5'-Phosphoribosyl)-5-formamido-4-imidazolecarboxamide. IMP + H2O <=> 1-(5'-Phosphoribosyl)-5-formamido-4-imidazolecarboxamide (R01127, EC 3.5.4.10). Catalysed by phosphoribosylaminoimidazolecarboxamide formyltransferase / IMP cyclohydrolase: BFS30_13590.
- IMP <=> Xanthosine 5'-phosphate. IMP + NAD+ + H2O <=> Xanthosine 5'-phosphate + NADH + H+ (R01130, EC 1.1.1.205). Catalysed by IMP dehydrogenase: BFS30_00765.
- Xanthosine 5'-phosphate <=> Xanthine. Xanthosine 5'-phosphate + Diphosphate <=> Xanthine + 5-Phospho-alpha-D-ribose 1-diphosphate (R02142, EC 2.4.2.8). Catalysed by hypoxanthine phosphoribosyltransferase: BFS30_05050.
- Xanthosine 5'-phosphate <=> Xanthosine. Xanthosine 5'-phosphate + H2O <=> Xanthosine + Orthophosphate (R02719, EC 3.1.3.5). Catalysed by 5'-nucleotidase: BFS30_22915, BFS30_23650, BFS30_26860; 5'-nucleotidase: BFS30_20385; 5'/3'-nucleotidase: BFS30_08675.
- Xanthosine <=> Xanthine. Xanthosine + Orthophosphate <=> Xanthine + alpha-D-Ribose 1-phosphate (R02297, EC 2.4.2.1). Catalysed by purine-nucleoside phosphorylase: BFS30_12835; purine/pyrimidine-nucleoside phosphorylase: BFS30_15365.
- L-Asparagine <=> L-Aspartate. L-Asparagine + H2O <=> L-Aspartate + Ammonia (R00485, EC 3.5.1.1). Catalysed by L-asparaginase: BFS30_12350; L-asparaginase / beta-aspartyl-peptidase: BFS30_10760, BFS30_13305.
- Sulfate <=> Adenylyl sulfate. ATP + Sulfate <=> Diphosphate + Adenylyl sulfate (R00529, EC 2.7.7.4). Catalysed by sulfate adenylyltransferase subunit 1: BFS30_16020; sulfate adenylyltransferase subunit 2: BFS30_16015.
- L-Asparagine <=> L-Aspartate. ATP + L-Aspartate + L-Glutamine + H2O <=> AMP + Diphosphate + L-Asparagine + L-Glutamate (R00578, EC 6.3.5.4). Catalysed by asparagine synthase (glutamine-hydrolysing): BFS30_01285, BFS30_17175, BFS30_25175.
- N-Acetylornithine <=> L-Ornithine. N-Acetylornithine + H2O <=> Acetate + L-Ornithine (R00669, EC 3.5.1.16). Catalysed by acetylornithine deacetylase: BFS30_05780, BFS30_18785.
- Ethanol <=> Acetaldehyde. Ethanol + NADP+ <=> Acetaldehyde + NADPH + H+ (R00746, EC 1.1.1.2). Catalysed by alcohol dehydrogenase (NADP+): BFS30_22220.
- Ethanol <=> Acetaldehyde. Ethanol + NAD+ <=> Acetaldehyde + NADH + H+ (R00754, EC 1.1.1.1). Catalysed by S-(hydroxymethyl)glutathione dehydrogenase / alcohol dehydrogenase: BFS30_22320.
- 5-Phosphoribosylamine <=> 5-Phospho-alpha-D-ribose 1-diphosphate. 5-Phosphoribosylamine + Diphosphate + L-Glutamate <=> L-Glutamine + 5-Phospho-alpha-D-ribose 1-diphosphate + H2O (R01072, EC 2.4.2.14). Catalysed by amidophosphoribosyltransferase: BFS30_14045.
- L-Leucine <=> 4-Methyl-2-oxopentanoate. L-Leucine + H2O + NAD+ <=> 4-Methyl-2-oxopentanoate + Ammonia + NADH + H+ (R01088, EC 1.4.1.9). Catalysed by leucine dehydrogenase: BFS30_02510.
- L-Leucine <=> 4-Methyl-2-oxopentanoate. L-Leucine + 2-Oxoglutarate <=> 4-Methyl-2-oxopentanoate + L-Glutamate (R01090, EC 2.6.1.42). Catalysed by branched-chain amino acid aminotransferase: BFS30_03835, BFS30_09185, BFS30_11280.
- Butanoyl-CoA <=> Crotonoyl-CoA. Butanoyl-CoA + NAD+ <=> Crotonoyl-CoA + NADH + H+ (R01171, EC 1.3.1.44). Catalysed by enoyl-[acyl-carrier protein] reductase / trans-2-enoyl-CoA reductase (NAD+): BFS30_01125.
- alpha-D-Glucose <=> beta-D-Glucose (R01602, EC 5.1.3.3). Catalysed by aldose 1-epimerase: BFS30_03710, BFS30_21010, BFS30_23850.
- beta-D-Glucose <=> beta-D-Glucose 6-phosphate. Polyphosphate + beta-D-Glucose <=> Polyphosphate + beta-D-Glucose 6-phosphate (R02187, EC 2.7.1.63). Catalysed by polyphosphate glucokinase: BFS30_00505.
- alpha-D-Glucose <=> alpha-D-Glucose 6-phosphate. Polyphosphate + alpha-D-Glucose <=> Polyphosphate + alpha-D-Glucose 6-phosphate (R02189, EC 2.7.1.63). Catalysed by polyphosphate glucokinase: BFS30_00505.
- N-Acetylornithine <=> N-Acetyl-L-glutamate 5-semialdehyde. N-Acetylornithine + 2-Oxoglutarate <=> N-Acetyl-L-glutamate 5-semialdehyde + L-Glutamate (R02283, EC 2.6.1.11). Catalysed by acetylornithine/N-succinyldiaminopimelate aminotransferase: BFS30_05760.
- Bilirubin beta-diglucuronide <=> D-Urobilinogen. Bilirubin beta-diglucuronide + 2 H2O + 3 Reduced acceptor <=> D-Urobilinogen + 2 D-Glucuronate + 3 Acceptor (R04979, EC 3.2.1.31). Catalysed by beta-glucuronidase: BFS30_09260.
- Prunasin <=> Mandelonitrile. Prunasin + H2O <=> Mandelonitrile + D-Glucose (R02558, EC 3.2.1.21). Catalysed by beta-glucosidase: BFS30_08080, BFS30_08520, BFS30_09280, BFS30_13165, BFS30_14575; beta-glucosidase: BFS30_12870.
- Prunasin <=> Amygdalin. Prunasin + D-Glucose <=> Amygdalin + H2O (R02985, EC 3.2.1.21). Catalysed by beta-glucosidase: BFS30_08080, BFS30_08520, BFS30_09280, BFS30_13165, BFS30_14575; beta-glucosidase: BFS30_12870.
- (S)-3-Hydroxybutanoyl-CoA <=> Crotonoyl-CoA. (S)-3-Hydroxybutanoyl-CoA <=> Crotonoyl-CoA + H2O (R03026, EC 4.2.1.150). Catalysed by short-chain-enoyl-CoA hydratase: BFS30_05580.
- (S,S)-Butane-2,3-diol <=> (S)-Acetoin. (S,S)-Butane-2,3-diol + NAD+ <=> (S)-Acetoin + NADH + H+ (R03707, EC 1.1.1.76). Catalysed by meso-butanediol dehydrogenase / (S,S)-butanediol dehydrogenase / diacetyl reductase: BFS30_15310.
- 5-Phosphoribosylamine <=> 5'-Phosphoribosylglycinamide. ATP + 5-Phosphoribosylamine + Glycine <=> ADP + Orthophosphate + 5'-Phosphoribosylglycinamide (R04144, EC 6.3.4.13). Catalysed by phosphoribosylamine---glycine ligase: BFS30_11330.
- 5'-Phosphoribosylglycinamide <=> 5'-Phosphoribosyl-N-formylglycinamide. 10-Formyltetrahydrofolate + 5'-Phosphoribosylglycinamide <=> Tetrahydrofolate + 5'-Phosphoribosyl-N-formylglycinamide (R04325, EC 2.1.2.2). Catalysed by phosphoribosylglycinamide formyltransferase 1: BFS30_13595.
- 5'-Phosphoribosyl-N-formylglycinamide <=> 2-(Formamido)-N1-(5'-phosphoribosyl)acetamidine. ATP + 5'-Phosphoribosyl-N-formylglycinamide + L-Glutamine + H2O <=> ADP + Orthophosphate + 2-(Formamido)-N1-(5'-phosphoribosyl)acetamidine + L-Glutamate (R04463, EC 6.3.5.3). Catalysed by phosphoribosylformylglycinamidine synthase: BFS30_16760.
- 2-(Formamido)-N1-(5'-phosphoribosyl)acetamidine <=> Aminoimidazole ribotide. ATP + 2-(Formamido)-N1-(5'-phosphoribosyl)acetamidine <=> ADP + Orthophosphate + Aminoimidazole ribotide (R04208, EC 6.3.3.1). Catalysed by phosphoribosylformylglycinamidine cyclo-ligase: BFS30_16705.
- Aminoimidazole ribotide <=> 5-Carboxyamino-1-(5-phospho-D-ribosyl)imidazole. ATP + Aminoimidazole ribotide + HCO3- <=> ADP + Orthophosphate + 5-Carboxyamino-1-(5-phospho-D-ribosyl)imidazole (R07404, EC 6.3.4.18). Catalysed by 5-(carboxyamino)imidazole ribonucleotide synthase: BFS30_26405.
- 5-Carboxyamino-1-(5-phospho-D-ribosyl)imidazole <=> 1-(5-Phospho-D-ribosyl)-5-amino-4-imidazolecarboxylate (R07405, EC 5.4.99.18). Catalysed by 5-(carboxyamino)imidazole ribonucleotide mutase: BFS30_26410.
- 1-(5-Phospho-D-ribosyl)-5-amino-4-imidazolecarboxylate <=> 1-(5'-Phosphoribosyl)-5-amino-4-(N-succinocarboxamide)-imidazole. ATP + 1-(5-Phospho-D-ribosyl)-5-amino-4-imidazolecarboxylate + L-Aspartate <=> ADP + Orthophosphate + 1-(5'-Phosphoribosyl)-5-amino-4-(N-succinocarboxamide)-imidazole (R04591, EC 6.3.2.6). Catalysed by phosphoribosylaminoimidazole-succinocarboxamide synthase: BFS30_26585.
- 1-(5'-Phosphoribosyl)-5-amino-4-(N-succinocarboxamide)-imidazole <=> 1-(5'-Phosphoribosyl)-5-amino-4-imidazolecarboxamide. 1-(5'-Phosphoribosyl)-5-amino-4-(N-succinocarboxamide)-imidazole <=> Fumarate + 1-(5'-Phosphoribosyl)-5-amino-4-imidazolecarboxamide (R04559, EC 4.3.2.2). Catalysed by adenylosuccinate lyase: BFS30_17600.
- 1-(5'-Phosphoribosyl)-5-amino-4-imidazolecarboxamide <=> 1-(5'-Phosphoribosyl)-5-formamido-4-imidazolecarboxamide. 10-Formyltetrahydrofolate + 1-(5'-Phosphoribosyl)-5-amino-4-imidazolecarboxamide <=> Tetrahydrofolate + 1-(5'-Phosphoribosyl)-5-formamido-4-imidazolecarboxamide (R04560, EC 2.1.2.3). Catalysed by phosphoribosylaminoimidazolecarboxamide formyltransferase / IMP cyclohydrolase: BFS30_13590.
- 2-Octaprenyl-6-methoxy-1,4-benzoquinone <=> 2-Octaprenyl-3-methyl-6-methoxy-1,4-benzoquinone. 2-Octaprenyl-6-methoxy-1,4-benzoquinone + S-Adenosyl-L-methionine <=> 2-Octaprenyl-3-methyl-6-methoxy-1,4-benzoquinone + S-Adenosyl-L-homocysteine (R04990). Catalysed by demethylmenaquinone methyltransferase / 2-methoxy-6-polyprenyl-1,4-benzoquinol methylase: BFS30_13975.
- Lathosterol <=> 7-Dehydrocholesterol. Lathosterol + 2 Ferrocytochrome b5 + Oxygen + 2 H+ <=> 7-Dehydrocholesterol + 2 Ferricytochrome b5 + 2 H2O (R07215, EC 1.14.19.20). Catalysed by Delta7-sterol 5-desaturase: BFS30_25505.
- meso-2,3-Butanediol <=> (R)-Acetoin. meso-2,3-Butanediol + NAD+ <=> (R)-Acetoin + NADH + H+ (R10505, EC 1.1.1.-). Catalysed by meso-butanediol dehydrogenase / (S,S)-butanediol dehydrogenase / diacetyl reductase: BFS30_15310.
- D-Fructose <=> D-Fructose 6-phosphate. ATP + D-Fructose <=> ADP + D-Fructose 6-phosphate (R00760, EC 2.7.1.4). Catalysed by fructokinase: BFS30_09390.
- Sucrose <=> D-Fructose. Sucrose + H2O <=> D-Fructose + D-Glucose (R00801, EC 3.2.1.20, 3.2.1.26). Catalysed by alpha-glucosidase: BFS30_10090; beta-fructofuranosidase: BFS30_09405.
- (S)-3-Methyl-2-oxopentanoic acid + Enzyme N6-(lipoyl)lysine <=> [Dihydrolipoyllysine-residue (2-methylpropanoyl)transferase] S-(2-methylbutanoyl)dihydrolipoyllysine + CO2 (R04225, EC 1.2.4.4). Catalysed by 2-oxoisovalerate dehydrogenase E1 component: BFS30_07165.
- Prephytoene diphosphate <=> all-trans-Phytoene + Diphosphate (R07270, EC 2.5.1.32). Catalysed by 15-cis-phytoene synthase: BFS30_21625.
- Episterol + 2 Ferrocytochrome b5 + Oxygen + 2 H+ <=> 5,7,24(28)-Ergostatrienol + 2 Ferricytochrome b5 + 2 H2O (R07505). Catalysed by Delta7-sterol 5-desaturase: BFS30_25505.
- Enzyme N6-(dihydrolipoyl)lysine + NAD+ <=> Enzyme N6-(lipoyl)lysine + NADH + H+ (R07618, EC 1.8.1.4). Catalysed by dihydrolipoyl dehydrogenase: BFS30_07640, BFS30_16640.

## Other genes on the map
- BFS30_07215: phosphate acyltransferase PlsX [K03621; EC 2.3.1.274]
- BFS30_13065: acyltransferase [K12251; EC 3.5.1.53]

## Modules complete in this genome
- Valine/isoleucine biosynthesis, pyruvate => valine / 2-oxobutanoate => isoleucine (M00019)
- Cysteine biosynthesis, serine => cysteine (M00021)
- Tryptophan biosynthesis, chorismate => tryptophan (M00023)
- C10-C20 isoprenoid biosynthesis, bacteria (M00364)
- Histidine biosynthesis, PRPP => histidine (M00026)
- Pantothenate biosynthesis, valine/L-aspartate => pantothenate (M00119)
- Threonine biosynthesis, aspartate => homoserine => threonine (M00018)
- Heme biosynthesis, plants and bacteria, glutamate => heme (M00121)
- C5 isoprenoid biosynthesis, non-mevalonate pathway (M00096)
- Lycopene biosynthesis, geranylgeranyl-PP => lycopene (M00097)
- Leucine biosynthesis, 2-oxoisovalerate => 2-oxoisocaproate (M00432)
- dTDP-L-Rha biosynthesis, Glc-1P => dTDP-L-Rha (M00793)
- Zeaxanthin biosynthesis, lycopene => beta-carotene => zeaxanthin (M01045)

## Related pathways
- Glycolysis / Gluconeogenesis; Citrate cycle (TCA cycle); Pentose phosphate pathway; Ascorbate and aldarate metabolism; Steroid biosynthesis; Ubiquinone and other terpenoid-quinone biosynthesis; Arginine biosynthesis; Purine metabolism; Alanine, aspartate and glutamate metabolism; Glycine, serine and threonine metabolism; Monobactam biosynthesis; Cysteine and methionine metabolism; Valine, leucine and isoleucine degradation; Valine, leucine and isoleucine biosynthesis; Lysine biosynthesis; Penicillin and cephalosporin biosynthesis; Carbapenem biosynthesis; Histidine metabolism; Tryptophan metabolism; Phenylalanine, tyrosine and tryptophan biosynthesis; Novobiocin biosynthesis; Phosphonate and phosphinate metabolism; Cyanoamino acid metabolism; Starch and sucrose metabolism; Streptomycin biosynthesis; Polyketide sugar unit biosynthesis; Acarbose and validamycin biosynthesis; Glycerophospholipid metabolism; alpha-Linolenic acid metabolism; Glyoxylate and dicarboxylate metabolism; Butanoate metabolism; Riboflavin metabolism; Pantothenate and CoA biosynthesis; Porphyrin metabolism; Terpenoid backbone biosynthesis; Carotenoid biosynthesis; Biosynthesis of various plant secondary metabolites
